One subsystem of Lactobacillus rossiae DSM 15814 (Tjmoutinho/Lactobacillus), a genome-scale metabolic model of Furfurilactobacillus rossiae DSM 15814: 3 reactions and 3 genes.
The model file names no subsystems; reactions are grouped by the subsystem or pathway that their identifiers have in BiGG, VMH, KEGG or MetaCyc, so a group may be only a fragment of its pathway.

1. GTP 7,8-8,9-dihydrolase, EC 3.5.4.16
   H2O + GTP → Formate + H+ + 7,8-Dihydroneopterin 3'-triphosphate  (cytosol)
   Genes: 1114972_._5_._peg_._41 or (1114972_._5_._peg_._1677 or 1114972_._5_._peg_._775)

2. 1,4-dihydroxy-2-naphthoate octaprenyltransferase, EC 2.5.1.74
   1-4-Dihydroxy-2-naphthoate + Farnesylfarnesylgeraniol → CO2 + PPi + 2-Demethylmenaquinol 8  (cytosol)

3. S-adenosylmethione:2-demthylmenaquinole methyltransferase (menaquinone 8), EC 2.1.1.163
   S-Adenosyl-L-methionine + 2-Demethylmenaquinol 8 → S-Adenosyl-homocysteine + H+ + Menaquinol 8  (cytosol)

Genes: 1114972_._5_._peg_._41, 1114972_._5_._peg_._1677, 1114972_._5_._peg_._775

Subsystem: superpathway of chorismate metabolism